A KEGG organism pathway
Organism: Borrelia afzelii (Maryland) (Prokaryotes > Bacteria > Spirochaetota > Borreliella)
Genes are placed on KEGG's reference pathway by orthology. The organism may not use every step.

## Interactions and regulation (reference wiring, genes placed by orthology)
- Key: -> activation, -| inhibition, => induced expression, =| repressed expression, --- binding, -+- dissociation, ..> indirect effect, -/- lost interaction, ... state change.
- beta-Lactam antibiotics -| BafPKo_0756 [mrcA]; mrdA; BafPKo_0134 [ftsI]; BafPKo_0140 [acrA]
- beta-Lactam antibiotics -> oppB group (oppB, BafPKo_A0032 [oppA], BafPKo_B0015 [oppA], BafPKo_0329 [oppA], BafPKo_0330 [oppA], BafPKo_0331 [oppA], BafPKo_0333 [oppC], BafPKo_0334 [oppD], BafPKo_0335 [oppF]) (indirect effect)
- oppB group -> BafPKo_0641 [nagZ]/BafPKo_0002 [nagZ] (indirect effect)

## Genes
- BafPKo_0641: glycosyl hydrolase family 3 N terminal domain protein [K01207; EC 3.2.1.52]
- BafPKo_0002: glycosyl hydrolase family 3 N terminal domain protein [K01207; EC 3.2.1.52]
- BafPKo_A0032: bacterial extracellular solute-binding s, 5 Middle family protein [K15580]
- BafPKo_B0015: bacterial extracellular solute-binding s, 5 Middle family protein [K15580]
- BafPKo_0329: bacterial extracellular solute-binding s, 5 Middle family protein [K15580]
- BafPKo_0330: bacterial extracellular solute-binding s, 5 Middle family protein [K15580]
- BafPKo_0331: bacterial extracellular solute-binding s, 5 Middle family protein [K15580]
- oppB (BafPKo_0332): OppB protein [K15581]
- BafPKo_0333: binding--dependent transport system inner membrane component family protein [K15582]
- BafPKo_0334: ABC transporter family protein [K15583]
- BafPKo_0335: ABC transporter family protein [K10823]
- BafPKo_0140: efflux transporter, RND family, MFP subunit [K03585]
- BafPKo_0756: penicillin-binding, 1A family protein [K05366; EC 2.4.99.28, 3.4.16.4]
- mrdA (BafPKo_0742): penicillin-binding protein 2 [K05515; EC 3.4.16.4]
- BafPKo_0134: penicillin binding transpeptidase domain protein [K03587; EC 3.4.16.4]

This pathway is beta-Lactam resistance - Borrelia afzelii (Maryland).
KEGG pathway bafz01501
Class: Human Diseases > Drug resistance: antimicrobial

The beta-lactam antibiotics are the most widely used group of antibiotics, which exert their effect by interfering with the structural crosslinking of peptidoglycans in bacterial cell walls. Over the past decades, a rapid increase in the number of beta-lactam-resistant clinical isolates is observed. Bacterial resistance to beta-lactam antibiotics can be achieved by any of the following strategies: producing inactivating enzymes called beta-lactamases, altering the beta-lactam targets of penicillin-binding proteins (PBPs), reducing transport of beta-lactams into the periplasmic space via changes in porins, and using the mechanisms for exclusion of beta-lactams by way of efflux pumps. Resistance may result from intrinsic properties of organisms, through gene mutations, and through plasmid- and transposon-specified genes.
